Biotin metabolism in Mycobacterium abscessus M154
Subsystem of AGORA2 Mycobacterium abscessus M154, a genome-scale metabolic model of Mycobacterium abscessus M154, version 2.01. It holds 7 reactions and 5 genes.
Reactions are grouped by the subsystem they have in other AGORA2 strains.

reaction | equation | compartment | EC | gene rule | PMID
8-amino-7-oxononanoate synthase | L-alanine + H+ + Pimeloyl-CoA <=> 8-Amino-7-oxononanoate + CO2 + CoA | cytoplasm | 2.3.1.47 | - | -
adenosylmethionine-8-amino-7-oxononanoate transaminase | 8-Amino-7-oxononanoate + S-Adenosyl-L-methionine <=> S-Adenosyl-4-methylthio-2-oxobutanoate + 7,8-Diaminononanoate | cytoplasm | 2.6.1.62 | 1162288.3.130.peg | -
dethiobiotin synthase | ATP + CO2 + 7,8-Diaminononanoate => ADP + Dethiobiotin + 3 H+ + phosphate | cytoplasm | 6.3.3.3 | 1162288.3.128.peg | -
Biotin synthase | S-Adenosyl-L-methionine + Dethiobiotin + Sulfur => Biotin + 5-Deoxyadenosine + H+ + L-methionine | cytoplasm | 2.8.1.6 | 1162288.3.126.peg | -
Biotin sulfoxide reductase | d-biotin d-sulfoxide + H+ + NADH => Biotin + H2O + NAD+ | cytoplasm | 1.-.-.- | UUO_RS0102600 | -
Biotin sulfoxide reductase | d-biotin d-sulfoxide + H+ + NADPH => Biotin + H2O + NADP+ | cytoplasm | 1.-.-.- | UUO_RS0102600 | -
biotin-carboxyl-carrier-protein:carbon-dioxide ligase (ADP-forming) | Holocarboxylase (biotin covalent bound to Lys residue of apoC) + ATP + Bicarbonate <=> ADP + Carboxybiotin-carboxyl-carrier protein + H+ + phosphate | cytoplasm | 6.3.4.14 | UUO_RS0106750 and unknown genes and UUO_RS0106750 | -